AGORA2 Eubacterium rectale ERR1022399, a genome-scale metabolic model of Eubacterium rectale ERR1022399: subsystems with one or two reactions

Beta-alanine metabolism
- L-aspartate + H+ => beta-alanine + CO2 in the cytosol. Aspartate 1-Decarboxylase (EC 4.1.1.11, 4.1.1.15), encoded by ERR1022399.contigs.RAST.CDS.203.

Biotin metabolism
- Holocarboxylase (biotin covalent bound to Lys residue of apoC) + ATP + Bicarbonate => ADP + Carboxybiotin-carboxyl-carrier protein + H+ + phosphate in the cytosol. biotin-carboxyl-carrier-protein:carbon-dioxide ligase (ADP-forming), encoded by unknown genes and ERR1022399.contigs.RAST.CDS.269 and unknown gene.
- S-Adenosyl-L-methionine + Dethiobiotin + Sulfur => Biotin + 5-Deoxyadenosine + H+ + L-methionine in the cytosol. Biotin synthase (EC 2.8.1.6), encoded by ERR1022399.contigs.RAST.CDS.2034.

Nucleotide sugar metabolism
- dTTP + D-Glucose 1-phosphate + H+ => dTDP-glucose(2-) + Diphosphate in the cytosol. Glucose-1-Phosphate Thymidylyltransferase (EC 2.7.7.24), encoded by ERR1022399.contigs.RAST.CDS.1243.
- dTDP-glucose(2-) => dTDP-4-dehydro-6-deoxy-alpha-D-glucose(2-) + H2O in the cytosol. DTDPglucose 4, 6-Dehydratase (EC 4.2.1.46), encoded by ERR1022399.contigs.RAST.CDS.1266 or ERR1022399.contigs.RAST.CDS.1244 or ERR1022399.contigs.RAST.CDS.286.

Lipopolysaccharide biosynthesis
- phosphate + Sucrose <=> D-Fructose + D-Glucose 1-phosphate in the cytosol. Glucosyltransferase IV, reversible (EC 2.4.1.-), encoded by ERR1022399.contigs.RAST.CDS.1813.
- dTDP-4-dehydro-6-deoxy-L-mannose(2-) + H+ + NADPH <=> dTDP-L-rhamnose + NADP+ in the cytosol. dTDP-4-dehydrorhamnose reductase, reversible (EC 1.1.1.133), encoded by ERR1022399.contigs.RAST.CDS.1245.

tRNA Charging
- L-Glutamyl-tRNA(Glu) + H+ + NADPH => L-Glutamate 1-semialdehyde + NADP+ + tRNA (Glu) in the cytosol. glutamyl-tRNA reductase (EC 1.2.1.70), no gene assigned.
- ATP + L-glutamate + tRNA (Glu) => AMP + L-Glutamyl-tRNA(Glu) + Diphosphate in the cytosol. Glutamyl-tRNA synthetase (EC 6.1.1.17), encoded by ERR1022399.contigs.RAST.CDS.2774.

Miscellaneous
- CO2 + H2O <=> H+ + Bicarbonate in the cytosol. Carboxylic Acid Dissociation (EC 4.2.1.1), no gene assigned.

Biosynthesis of siderophore group nonribosomal peptides
- H2O + Isochorismate => 2,3-Dihydro-2,3-dihydroxybenzoate + Pyruvate in the cytosol. isochorismatase (EC 3.3.2.1), encoded by ERR1022399.contigs.RAST.CDS.34 or ERR1022399.contigs.RAST.CDS.21.
- Isochorismate => Pyruvate + Salicylic acid, o-Hydroxybenzoic acid in the cytosol. Isochorismate pyruvate-lyase (salicylate-forming) (EC 4.1.99.-), encoded by ERR1022399.contigs.RAST.CDS.19.

Inositol phosphate metabolism
- myo-inositol + NAD+ => 2-Inosose + H+ + NADH in the cytosol. inositol 2 dehydrogenase (EC 1.1.1.18), encoded by ERR1022399.contigs.RAST.CDS.366.

Naphthalene degradation
- 2-Methylnaphthalene + Fumarate => Naphthyl-2-methyl-succinic acid in the cytosol. Spore photoproduct lyase (EC 4.1.99.-), encoded by ERR1022399.contigs.RAST.CDS.19.

Oxidative phosphorylation
- H2O + Diphosphate => H+ + 2 phosphate in the cytosol. Inorganic Diphosphatase (EC 3.6.1.1), encoded by ERR1022399.contigs.RAST.CDS.1530.

Selenoamino acid metabolism
- ATP + H2O + Selenide => AMP + phosphate + Selenophosphate in the cytosol. Selenophosphate Synthase (EC 2.7.9.3), encoded by ERR1022399.contigs.RAST.CDS.2372.

ROS detoxification
- Hydrogen peroxide + Reduced thioredoxin => 2 H2O + Oxidized thioredoxin in the cytosol. hydrogen peroxide reductase (thioredoxin) (EC 1.11.1.7), encoded by ERR1022399.contigs.RAST.CDS.968 or ERR1022399.contigs.RAST.CDS.389 or ERR1022399.contigs.RAST.CDS.2019.